tmpcompute (MatheusAmorim7/archivesforfastcore): Pyrimidine catabolism
Organism: an organism or community that the file does not name
11 reactions.
The model file names no subsystems; reactions are grouped by the subsystem or pathway that their identifiers have in BiGG, VMH, KEGG or MetaCyc, so a group may be only a fragment of its pathway.

1. CTP diphosphohydrolase Pyrimidine metabolism EC:3.6.1.5 (r0149), EC 3.6.1.15
   H2O(s) + CTP(s) <-> CDP(s) + Pi(s)  (ext)

2. CDP diphosphohydrolase Pyrimidine metabolism EC:3.6.1.5 (r0139), EC 3.6.1.6
   CDP(s) + H2O(s) <-> CMP(s) + Pi(s)  (ext)

3. DTDP diphosphohydrolase Pyrimidine metabolism EC:3.6.1.5 (r0494)
   dTDP(s) + H2O(s) <-> dTMP(s) + Pi(s)  (ext)

4. DTTP nucleotidohydrolase Pyrimidine metabolism EC:3.6.1.39 (r0497), EC 3.6.1.5
   dTTP(s) + H2O(s) <-> dTDP(s) + Pi(s)  (ext)

5. Uridine triphosphate pyrophosphohydrolase Pyrimidine metabolism EC:3.6.1.19 (r0166), EC 3.6.1.8, 3.6.1.9
   UTP(s) + H2O(s) -> PPi(s) + UMP(s)  (ext)

6. 2-Deoxyguanosine 5-triphosphate pyrophosphohydrolase Purine metabolism EC:3.6.1.19 (r0410), EC 3.6.1.-, 3.6.1.9
   dGTP(s) + H2O(s) <-> dGMP(s) + PPi(s)  (ext)

7. r0236
   5,6-Dihydrouracil(c) + NAD+(c) <-> Uracil(c) + NADH(c)  (cyto)

8. 5,6-Dihydrothymine:NAD+ oxidoreductase Pyrimidine metabolism EC:1.3.1.1 (r0330)
   Dihydrothymine(c) + NAD+(c) <-> Thymine(c) + NADH(c)  (cyto)

9. 5,6-Dihydrothymine:NAD+ oxidoreductase Pyrimidine metabolism EC:1.3.1.1 (r0331)
   Dihydrothymine(m) + NAD+(m) <-> Thymine(m) + NADH(m)  (mito)

10. r0377
   ATP(c) + Deoxycytidine(c) -> ADP(c) + dCMP(c)  (cyto)

11. (R)-3-Amino-2-methylpropanoate:2-oxoglutarate aminotransferase EC:2.6.1.22 (r0483)
   D-3-Amino-isobutanoate(m) + AKG(m) <-> 2-Methyl-3-oxopropanoate(m) + Glutamate(m)  (mito)